1234 (emmaatlls/git_repository_emma): genome-scale metabolic model of an organism or community that the file does not name
File 1234.xml in the GitHub repository emmaatlls/git_repository_emma.

The model has 2822 reactions, 1845 metabolites and 1530 genes. Metabolites by compartment: cytosol 1222, periplasm 318, extracellular space 305.
The model file names no subsystems; reactions are grouped by the subsystem or pathway that their identifiers have in BiGG, VMH, KEGG or MetaCyc, so a group may be only a fragment of its pathway.

Subsystems (reactions, genes):
- Reactions with no subsystem: 324, 24
- Transport, Inner Membrane: 236, 226
- Alternate Carbon Metabolism: 155, 163
- Transport: 139, 187
- Cofactor and Prosthetic Group Biosynthesis: 123, 121
- Nucleotide Salvage Pathway: 116, 100
- Glycerophospholipid metabolism: 113, 28
- Transport, Outer Membrane Porin: 112, 5
- Fatty Acid Metabolism: 109, 8
- Transport, Outer Membrane: 83, 12
- Inorganic Ion Transport and Metabolism: 77, 89
- Arginine and proline metabolism: 50, 54
- Membrane Lipid Metabolism: 48, 20
- Cell Envelope Biosynthesis: 47, 42
- Transport, extracellular: 39, 34
- PHAs Metabolism: 34, 1
- Oxidative Phosphorylation: 34, 55
- Cholesterol degradation: 30, 10
- Murein Recycling: 28, 32
- Purine and Pyrimidine Biosynthesis: 28, 35
- Glycolysis / Gluconeogenesis: 27, 30
- Transport, ABC system: 25, 49
- Alternate Carbon and Nitrogen source, Amines and Polyamines Metabolism: 25, 24
- Valine, leucine, and isoleucine metabolism: 23, 32
- Methionine Metabolism: 22, 22
- Tyrosine, Tryptophan, and Phenylalanine Metabolism: 21, 32
- Aromatic Compounds Degradation, B Ketoadipate pathway: 18, 12
- Glycine and Serine Metabolism: 17, 25
- Amino Acid Metabolism: 17, 7
- Transport, solvent extrusion: 17, 11
- Threonine and Lysine Metabolism: 17, 31
- Histidine metabolism: 17, 18
- Murein Biosynthesis: 16, 15
- Carbohydrates and related molecules: 16, 13
- Pyruvate metabolism: 15, 19
- Folate Metabolism: 15, 23
- Alternate Carbon and Nitrogen source, Dipeptide Metabolism: 14, 2
- Cysteine Metabolism: 14, 26
- Citric Acid Cycle: 14, 14
- Lysine metabolism: 13, 13
- Starch and sucrose metabolism: 13, 10
- Pentose phosphate pathway: 13, 13
- Exchange and demand reactions: 12, 0
- Butanoate metabolism: 12, 17
- ATP-driven transport: 12, 17
- Aromatic Compound degradation: 11, 5
- Iron uptake and metabolism: 11, 9
- Xenobiotic tolerance: 11, 7
- Lipopolysaccharide Biosynthesis / Recycling: 11, 9
- Amino acids and related molecules: 10, 10
- Valine, leucine and isoleucine degradation: 10, 16
- Lipid Metabolism: 9, 5
- Nucleotide Metabolism: 9, 6
- Purine metabolism: 9, 7
- Nitrogen metabolism: 9, 10
- Carbohydrate Metabolism: 8, 7
- Alanine and Aspartate Metabolism: 8, 14
- Alternate Carbon and Nitrogen source, D Amino acids Metabolism: 7, 2
- 4 hydroxyphenylacetate catabolism: 7, 7
- Alternate Carbon, Levulinate Metabolism: 7, 1
- Methylglyoxal Metabolism: 7, 18
- Fatty Acid Degradation: 7, 7
- Lipids: 7, 9
- Cofactor and Prosthetic Group Metabolism: 7, 8
- Sulfur metabolism: 7, 7
- Glyoxylate and dicarboxylate metabolism: 7, 15
- Phosphate and sulfur: 7, 1
- Mannan Metabolism: 7, 2
- Anaplerotic Reactions: 7, 9
- Tyrosine metabolism: 6, 6
- Nucleotides and nucleic acids: 6, 5
- Aromatic Compounds Degradation, Nicotinic acid pathway: 6, 5
- Vitamins and Cofactor Biosynthesis: 6, 4
- Secondary transporters: 6, 3
- Glutamate metabolism: 6, 10
- Metabolite Repair: 6, 1
- Central Metabolism: 5, 7
- Alternate Carbon, Ascorbate and Aldarate Metabolism: 5, 3
- D-Arginine and D-ornithine metabolism: 5, 2
- Other Amino Acid Metabolism: 5, 5
- Propanoate metabolism: 5, 4
- Phenylalanine, tyrosine and tryptophan biosynthesis: 5, 3
- Glycine, serine and threonine metabolism: 5, 7
- Folate biosynthesis: 5, 3
- Pyrimidine catabolism: 5, 5
- Alternate Carbon and Nitrogen source, Nucleotide Metabolism: 4, 4
- Fructose and mannose metabolism: 4, 5
- Alternate Carbon and Nitrogen source, Ectoine Metabolism: 4, 4
- Selenoamino acid metabolism: 4, 3
- Nucleotides: 4, 3
- Heavy Metal Tolerance: 4, 3
- Membrane bioenergetics: 4, 4
- NAD Metabolism: 4, 4
- Fatty acid activation: 4, 2
- Aromatic Compounds Degradation, Gallic acid Metabolism: 4, 4
- Glycolysis: 3, 5
- Glyoxylate Metabolism: 3, 8
- Alanine, aspartate and glutamate metabolism: 3, 1
- Amino acid metabolism: Valine, Leucine and Isoleucine biosynthesis: 3, 3
- Lysine biosynthesis: 3, 3
- TCA cycle: 3, 5
- Glycerolipid metabolism: 3, 9
- Redox Metabolism: 3, 4
- Tryptophan metabolism: 3, 9
- Lysine degradation: 3, 2
- Vitamin B12 and protoheme metabolism: 3, 2
- Transport of unknown mechanism: 3, 1
- Energy Metabolism: 3, 4
- One carbon pool by folate: 3, 3
- Glutathione metabolism: 3, 6
- Terpenoid backbone biosynthesis: 3, 2
- Fatty acid synthesis: 3, 4
- Channel-type facilitator: 3, 11
- Inositol phosphate metabolism: 3, 1
- Phenylalanine metabolism: 3, 3
- Pentose and glucuronate interconversions: 3, 2
- Pantothenate and CoA biosynthesis: 2, 1
- Aromatic Acid Breakdown: 2, 2
- Vitamins & Cofactor Biosynthesis: 2, 1
- Purine metabolism (De novo): 2, 3
- Stickland Reaction: 2, 2
- beta-Alanine metabolism: 2, 3
- Pyrimidine metabolism: 2, 2
- ROS Detoxification: 2, 2
- Oxidoreduction of electron transfer metabolites: 2, 2
- Phenylacetyl-CoA pathway: 2, 2
- Riboflavin metabolism: 2, 3
- PEP-dependent transporter: 2, 2
- Membrane Metabolism: 2, 1
- Polyprenyl Metabolism: 2, 2
- Aromatic Compounds Degradation, Toluene Pathway: 2, 0
- Biomass and maintenance functions: 2, 2
- Vitamin B6 metabolism: 2, 2
- Thiamine metabolism: 2, 1
- Aminosugar metabolism: 2, 3
- Cell Wall/Membrane/Envelope Metabolism: 2, 2
- Xylan Metabolism: 2, 0
- Benzoate degradation: 1, 2
- Urea cycle and metabolism of amino groups: 1, 4
- Cofactor and Prosthetic Group Biosynthesis, Thiamine Metabolism: 1, 0
- Energy Production and Conversion: 1, 1
- Alternate Carbon, Butanediol Metabolism: 1, 4
- Pyruvate Met: 1, 1
- Coenzymes and prosthetic groups: 1, 1
- 1 2 Propanediol Catabolism: 1, 1
- Ubiquinone Biosynthesis: 1, 1
- Cofactor and Prosthetic Group Biosynthesis, Pantothenate and CoA Biosynthesis: 1, 1
- arsenate detoxification II: 1, 1
- Cell Envelope Biosynthesis, Cellulose Metabolism: 1, 0
- Cellulose Metabolism: 1, 1
- Other function: 1, 1
- Carbon metabolism: 1, 3
- Sulfite metabolism: 1, 2
- Fatty acid biosynthesis: 1, 0
- Inositol Metabolism: 1, 2
- Methane metabolism: 1, 9
- Galactose metabolism: 1, 2
- Photorespiration/Glyoxylate Degredation: 1, 1
- Inorganic polyphosphates metabolism: 1, 1
- Fatty acid elongation: 1, 4
- Alternate Carbon: 1, 1
- Cysteine and methionine metabolism: 1, 1
- Nicotinate and nicotinamide metabolism: 1, 1
- Other: 1, 0
- NO3 transport: 1, 1
- ORN transport: 1, 1
- Porphyrin and chlorophyll metabolism: 1, 1
- Gluconeogenesis: 1, 1
- penicillin breakdown: 1, 1
- Glyoxylate Biosynthesis: 1, 0
- Aromatic Compounds Degradation, Homogentisate pathway: 1, 1
- Calvin cycle/Pentose phosphate pathway: 1, 1
- Translation: 1, 1
- Pyridoxine Metabolism: 1, 1
- Raffinose Metabolism: 1, 0
- Glycogen and sucrose metabolism: 1, 0
- UREA CYCLE: 1, 7

Biomass reaction Biomass reaction: 0.000223 10-Formyltetrahydrofolate [cytosol] + 0.513689 L-Alanine [cytosol] + 0.000223 S-Adenosyl-L-methionine [cytosol] + 0.295792 L-Arginine [cytosol] + 0.241055 L-Asparagine [cytosol] + 0.241055 L-Aspartate [cytosol] + 54.1248 ATP [cytosol] + 0.005205 Calcium [cytosol] + 0.005205 Chloride [cytosol] + 0.000576 Coenzyme A [cytosol] + 0.0001 Co2+ [cytosol] + 0.133508 CTP [cytosol] + 0.000709 Copper [cytosol] + 0.09158 L-Cysteine [cytosol] + 0.026166 DATP [cytosol] + 0.027017 DCTP [cytosol] + 0.027017 DGTP [cytosol] + 0.026166 DTTP [cytosol] + 0.000223 Flavin adenine dinucleotide oxidized [cytosol] + 0.006715 Fe2+ [cytosol] + 0.007808 Iron (Fe3+) [cytosol] + 0.26316 L-Glutamine [cytosol] + 0.26316 L-Glutamate [cytosol] + 0.612638 Glycine [cytosol] + 0.215096 GTP [cytosol] + 48.6015 H2O [cytosol] + 0.094738 L-Histidine [cytosol] + 0.290529 L-Isoleucine [cytosol] + 0.195193 Potassium [cytosol] + 0.019456 KDO(2)-lipid IV(A) [periplasm] + 0.450531 L-Leucine [cytosol] + 0.343161 L-Lysine [cytosol] + 0.153686 L-Methionine [cytosol] + 0.008675 Magnesium [cytosol] + 0.000223 5,10-Methylenetetrahydrofolate [cytosol] + 0.000691 Manganese [cytosol] + 0.0001 Menaquinol 8 [cytosol] + 0.013894 Two disacharide linked murein units, pentapeptide crosslinked tetrapeptide (A2pm->D-ala) (middle of chain) [periplasm] + 0.001831 Nicotinamide adenine dinucleotide [cytosol] + 0.000447 Nicotinamide adenine dinucleotide phosphate [cytosol] + 0.017868 Phosphatidylethanolamine (dihexadecanoyl, n-C16:0) [cytosol] + 0.045946 Phosphatidylethanolamine (dihexadecanoyl, n-C16:0) [periplasm] + 0.054154 Phosphatidylethanolamine (dihexadec-9enoyl, n-C16:1) [cytosol] + 0.02106 Phosphatidylethanolamine (dihexadec-9enoyl, n-C16:1) [periplasm] + 0.185265 L-Phenylalanine [cytosol] + 0.000223 Protoheme [cytosol] + 0.221055 L-Proline [cytosol] + 0.000223 Pyridoxal 5'-phosphate [cytosol] + 0.000223 Riboflavin C17H20N4O6 [cytosol] + 0.215792 L-Serine [cytosol] + 0.000223 Siroheme [cytosol] + 0.004338 Sulfate [cytosol] + 0.000223 5,6,7,8-Tetrahydrofolate [cytosol] + 0.000223 Thiamine diphosphate [cytosol] + 0.253687 L-Threonine [cytosol] + 0.056843 L-Tryptophan [cytosol] + 0.137896 L-Tyrosine [cytosol] + 0.144104 UTP [cytosol] + 0.423162 L-Valine [cytosol] + 0.000341 Zinc [cytosol] => 53.95 ADP [cytosol] + 53.95 H+ [cytosol] + 53.9457 Phosphate [cytosol] + 0.773903 Diphosphate [cytosol]